One subsystem of SRR9220044.asm1 (Gibbons-Lab/2021_microbiome_course_data), a genome-scale metabolic model of an organism or community that the file does not name: 3 reactions.
The model file names no subsystems; reactions are grouped by the subsystem or pathway that their identifiers have in BiGG, VMH, KEGG or MetaCyc, so a group may be only a fragment of its pathway.

1. ALDH_1
   H2O + (S)-Methylmalonate semialdehyde + Nicotinamide adenine dinucleotide <-> 2 H+ + Methylmalonate + Nicotinamide adenine dinucleotide - reduced  (cytosol)

2. BUTCT2
   Acetoacetate + Butanoyl-CoA -> Acetoacetyl-CoA + Butyrate (n-C4:0)  (cytosol)

3. GCDH
   Glutaryl-CoA mitochondria <-> Crotonoyl-CoA + CO2 + H+  (cytosol)

Subsystem: Lysine degradation